Cardiolipin Biosynthesis CL(18:1(11Z)/18:0/18:1(11Z)/18:1(9Z)) (SMP0069960, PW070974)

Organism: Mus musculus
Category: Metabolite Pathway / Metabolic
Propagated by homology from SMP0028501

Summary:
Cardiolipin (CL) is an important component of the inner mitochondrial membrane where it constitutes about 20% of the total lipid composition. It is essential for the optimal function of numerous enzymes that are involved in mitochondrial energy metabolism (Wikipedia). Cardiolipin biosynthesis occurs mainly in the mitochondria, but there also exists an alternative synthesis route for CDP-diacylglycerol that takes place in the endoplasmic reticulum. This second route may supplement this pathway. All membrane-localized enzymes are coloured dark green in the image. First, dihydroxyacetone phosphate (or glycerone phosphate) from glycolysis is used by the cytosolic enzyme glycerol-3-phosphate dehydrogenase [NAD(+)] to synthesize sn-glycerol 3-phosphate. Second, the mitochondrial outer membrane enzyme glycerol-3-phosphate acyltransferase esterifies an acyl-group to the sn-1 position of sn-glycerol 3-phosphate to form 1-acyl-sn-glycerol 3-phosphate (lysophosphatidic acid or LPA). Third, the enzyme 1-acyl-sn-glycerol-3-phosphate acyltransferase converts LPA into phosphatidic acid (PA or 1,2-diacyl-sn-glycerol 3-phosphate) by esterifying an acyl-group to the sn-2 position of the glycerol backbone. PA is then transferred to the inner mitochondrial membrane to continue cardiolipin synthesis. Fourth, magnesium-dependent phosphatidate cytidylyltransferase catalyzes the conversion of PA into CDP-diacylglycerol. Fifth, CDP-diacylglycerol--glycerol-3-phosphate 3-phosphatidyltransferase synthesizes phosphatidylglycerophosphate (PGP). Sixth, phosphatidylglycerophosphatase and protein-tyrosine phosphatase dephosphorylates PGP to form phosphatidylglycerol (PG). Last, cardiolipin synthase catalyzes the synthesis of cardiolipin by transferring a phosphatidyl group from a second CDP-diacylglycerol to PG. It requires a divalent metal cation cofactor.

Proteins:
Glycerol-3-phosphate acyltransferase 1, mitochondrial (Gpam, Q61586); Phosphatidylglycerophosphatase and protein-tyrosine phosphatase 1 (Ptpmt1, Q66GT5); CDP-diacylglycerol--glycerol-3-phosphate 3-phosphatidyltransferase, mitochondrial (Pgs1, Q8BHF7); Phosphatidate cytidylyltransferase 2 (Cds2, Q99L43); 1-acyl-sn-glycerol-3-phosphate acyltransferase epsilon (Agpat5, Q9D1E8); Cardiolipin synthase (CMP-forming) (Crls1, Q80ZM8); Glycerol-3-phosphate dehydrogenase [NAD(+)], cytoplasmic (Gpd1, P13707)

Metabolites:
CDP-DG(18:1(11Z)/18:0); CDP-DG(18:1(11Z)/18:1(9Z)); CL(18:1(11Z)/18:0/18:1(11Z)/18:1(9Z)); Coenzyme A; Cytidine monophosphate; Cytidine triphosphate; Dihydroxyacetone phosphate; Glycerol 3-phosphate; Hydrogen Ion; LPA(18:1(11Z)/0:0); NAD; NADH; PA(18:1(11Z)/18:0); PG(18:1(11Z)/18:0); PGP(18:1(11Z)/18:0); Phosphate; Pyrophosphate; Stearoyl-CoA; Water; cis-Vaccenoyl-CoA

Steps:
1. NADH + Dihydroxyacetone phosphate + Hydrogen Ion => NAD + Glycerol 3-phosphate; catalyst: Glycerol-3-phosphate dehydrogenase [NAD(+)], cytoplasmic (Gpd1)
2. Glycerol 3-phosphate + cis-Vaccenoyl-CoA => Coenzyme A + LPA(18:1(11Z)/0:0); catalyst: Glycerol-3-phosphate acyltransferase 1, mitochondrial (Gpam)
3. Stearoyl-CoA + LPA(18:1(11Z)/0:0) => Coenzyme A + PA(18:1(11Z)/18:0); catalyst: 1-acyl-sn-glycerol-3-phosphate acyltransferase epsilon (Agpat5)
4. Transport: PA(18:1(11Z)/18:0) [Mitochondrial Outer Membrane] => PA(18:1(11Z)/18:0) [Mitochondrial Inner Membrane]
5. Cytidine triphosphate + PA(18:1(11Z)/18:0) => CDP-DG(18:1(11Z)/18:0) + Pyrophosphate; catalyst: Phosphatidate cytidylyltransferase 2 (Cds2); EC 2.7.7.41
6. CDP-DG(18:1(11Z)/18:0) + Glycerol 3-phosphate => Cytidine monophosphate + PGP(18:1(11Z)/18:0); catalyst: CDP-diacylglycerol--glycerol-3-phosphate 3-phosphatidyltransferase, mitochondrial (Pgs1); EC 2.7.8.5
7. Water + PGP(18:1(11Z)/18:0) => Phosphate + PG(18:1(11Z)/18:0); catalyst: Phosphatidylglycerophosphatase and protein-tyrosine phosphatase 1 (Ptpmt1)
8. CDP-DG(18:1(11Z)/18:1(9Z)) + PG(18:1(11Z)/18:0) => Cytidine monophosphate + CL(18:1(11Z)/18:0/18:1(11Z)/18:1(9Z)); catalyst: Cardiolipin synthase (CMP-forming) (Crls1)

Linked pathways:
Glycolysis via Dihydroxyacetone phosphate

References:
PMID 22409430